Pathway: Butanoate metabolism - Streptococcus anginosus C1051
KEGG pathway sang00650
Organism: Streptococcus anginosus C1051 (Prokaryotes > Bacteria > Bacilli > Streptococcus)
Derived from the reference map by orthology, which does not show that the pathway is active here.
Class: Metabolism > Carbohydrate metabolism

## Reactions
- Acetyl-CoA <=> Acetoacetyl-CoA. 2 Acetyl-CoA <=> CoA + Acetoacetyl-CoA (R00238, EC 2.3.1.9). Catalysed by acetyl-CoA C-acetyltransferase: SAIN_0969.
- Acetoacetyl-CoA + Acetyl-CoA => (S)-3-Hydroxy-3-methylglutaryl-CoA. (S)-3-Hydroxy-3-methylglutaryl-CoA + CoA <=> Acetyl-CoA + H2O + Acetoacetyl-CoA (R01978, EC 2.3.3.10). Catalysed by hydroxymethylglutaryl-CoA synthase: mvaS (SAIN_0169).
- Acetoacetyl-CoA <=> Acetoacetate. Acetoacetyl-CoA + Acetate <=> Acetoacetate + Acetyl-CoA (R01359, EC 2.8.3.8). Catalysed by acetate CoA/acetoacetate CoA-transferase alpha subunit: ctfA (SAIN_0967); acetate CoA/acetoacetate CoA-transferase beta subunit: cftB (SAIN_0966).
- Pyruvate => Acetyl-CoA. Acetyl-CoA + Formate <=> CoA + Pyruvate (R00212, EC 2.3.1.54). Catalysed by formate C-acetyltransferase: pfl (SAIN_0172).
- Pyruvate => (S)-2-Acetolactate. (S)-2-Acetolactate + CO2 <=> 2 Pyruvate (R00226, EC 2.2.1.6). Catalysed by acetolactate synthase I/II/III large subunit: SAIN_0614.
- (S)-2-Acetolactate => (R)-Acetoin. (S)-2-Acetolactate <=> (R)-Acetoin + CO2 (R02948, EC 4.1.1.5). Catalysed by acetolactate decarboxylase: aldB (SAIN_0615).
- Butanal => Butanoyl-CoA. Butanal + CoA + NAD+ <=> Butanoyl-CoA + NADH + H+ (R01172, EC 1.2.1.10). Catalysed by acetaldehyde dehydrogenase / alcohol dehydrogenase: adhE (SAIN_0081).
- Butanoyl-CoA <=> Butanoic acid. Butanoyl-CoA + Acetate <=> Butanoic acid + Acetyl-CoA (R01179, EC 2.8.3.8). Catalysed by acetate CoA/acetoacetate CoA-transferase alpha subunit: ctfA; acetate CoA/acetoacetate CoA-transferase beta subunit: cftB.
- Crotonoyl-CoA <=> (S)-3-Hydroxybutanoyl-CoA. (S)-3-Hydroxybutanoyl-CoA <=> Crotonoyl-CoA + H2O (R03026, EC 4.2.1.150). Catalysed by short-chain-enoyl-CoA hydratase: crt (SAIN_0968).
- (S)-3-Hydroxybutanoyl-CoA <=> Acetoacetyl-CoA. (S)-3-Hydroxybutanoyl-CoA + NADP+ <=> Acetoacetyl-CoA + NADPH + H+ (R01976, EC 1.1.1.157). Catalysed by 3-hydroxybutyryl-CoA dehydrogenase: hbd (SAIN_0970).
